filtered-Reactions.tbl (DriesClose/Validation-PaRMMoSaHN): Rubisco shunt
Organism: an organism or community that the file does not name
14 reactions and 6 genes.

- 2-Phospho-D-glycerate <-> H2O + Phosphoenolpyruvate in the cytosol. 2-phospho-D-glycerate hydro-lyase (phosphoenolpyruvate-forming) (EC 4.2.1.11), encoded by BPNJPA_06610 or BPNJPA_13120.
- H+ + ADP + Phosphoenolpyruvate -> Pyruvate + ATP in the cytosol. ATP:pyruvate 2-O-phosphotransferase (EC 2.7.1.40), encoded by BPNJPA_08920.
- H+ + Phosphoenolpyruvate + GDP -> Pyruvate + GTP in the cytosol. GTP:pyruvate 2-O-phosphotransferase (EC 2.7.1.40), encoded by BPNJPA_08920.
- H+ + Phosphoenolpyruvate + CDP -> Pyruvate + CTP in the cytosol. CTP:pyruvate 2-O-phosphotransferase (EC 2.7.1.40), encoded by BPNJPA_08920.
- H+ + UDP + Phosphoenolpyruvate -> Pyruvate + UTP in the cytosol. UTP:pyruvate 2-O-phosphotransferase (EC 2.7.1.40), encoded by BPNJPA_08920.
- H+ + Phosphoenolpyruvate + IDP -> Pyruvate + ITP in the cytosol. ITP:pyruvate 2-O-phosphotransferase (EC 2.7.1.40), encoded by BPNJPA_08920.
- H+ + Phosphoenolpyruvate + dADP -> Pyruvate + dATP in the cytosol. dATP:pyruvate 2-O-phosphotransferase (EC 2.7.1.40), encoded by BPNJPA_08920.
- H+ + Phosphoenolpyruvate + dGDP -> Pyruvate + dGTP in the cytosol. dGTP:pyruvate 2-O-phosphotransferase (EC 2.7.1.40), encoded by BPNJPA_08920.
- H+ + Phosphoenolpyruvate + NDP -> Pyruvate + NTP in the cytosol. NTP:pyruvate O2-phosphotransferase (EC 2.7.1.40), encoded by BPNJPA_08920.
- 2-Phospho-D-glycerate <-> 3-Phosphoglycerate in the cytosol. 2-Phospho-D-glycerate 2,3-phosphomutase (EC 5.4.2.12), encoded by BPNJPA_06155 or BPNJPA_10385.
- D-Ribulose5-phosphate <-> D-Xylulose5-phosphate in the cytosol. D-Ribulose-5-phosphate 3-epimerase (EC 5.1.3.1), encoded by BPNJPA_04385.
- Glyceraldehyde3-phosphate + Sedoheptulose7-phosphate <-> D-fructose-6-phosphate + D-Erythrose4-phosphate in the cytosol. sedoheptulose-7-phosphate:D-glyceraldehyde-3-phosphate glyceronetransferase (EC 2.2.1.2), no gene assigned.
- 3-Phospho-D-erythronate <-> H2O + Phosphoenol-4-deoxy-3-tetrulosonate in the cytosol. 3-Phospho-D-erythronate hydro-lyase (EC 4.2.1.11), encoded by BPNJPA_06610 or BPNJPA_13120.
- L-ribulose-5-phosphate <-> L-Xylulose 5-phosphate in the cytosol. Ribulose Phosphate 3 Epimerase (EC 5.1.3.1), encoded by BPNJPA_04385.

Genes: BPNJPA_08920, BPNJPA_06610, BPNJPA_13120, BPNJPA_06155, BPNJPA_10385, BPNJPA_04385